Viral life cycle - HIV-1 - Leifsonia sp. ZF2019
KEGG pathway leiz03250
Organism: Leifsonia sp. ZF2019 (Prokaryotes > Bacteria > Actinomycetota > Leifsonia)
Genes are placed on KEGG's reference pathway by orthology. The organism may not use every step.
Only part of this genome's gene assignments is listed here.
Class: Genetic Information Processing > Information processing in viruses

## Genes
IT072_00085: peptidylprolyl isomerase [K03767; EC 5.2.1.8]
